KBase model GCF_000163895.2: Benzoate degradation
Organism: Filifactor alocis ATCC 35896
6 reactions and 1 gene.
The model file names no subsystems; reactions are grouped by the subsystem or pathway that their identifiers have in BiGG, VMH, KEGG or MetaCyc, so a group may be only a fragment of its pathway.

reaction | equation | compartment | EC | gene rule | PMID
rxn01452_c0: (S)-3-Hydroxybutanoyl-CoA:NADP+ oxidoreductase | NADP + (S)-3-Hydroxybutyryl-CoA ⇌ NADPH + H+ + Acetoacetyl-CoA | cytosol | 1.1.1.157 | HMPREF0389_RS06040 | -
rxn00004_c0: 4-hydroxy-4-methyl-2-oxoglutarate pyruvate-lyase (pyruvate-forming) | 2 Pyruvate → Parapyruvate | cytosol | 4.1.3.17 | - | -
rxn03442_c0: rxn03442 | Parapyruvate → H2O + 4-Methylene-2-oxoglutarate | cytosol | 4.2.1.- | - | -
rxn11610_c0: rxn11610 | Formate + H+ + 4-Methylene-2-oxoglutarate → H2O + 4-Carboxy-2-hydroxymuconate semialdehyde | cytosol | 3.7.1.- | - | -
rxn01193_c0: Protocatechuate:oxygen 4,5-oxidoreductase (decyclizing) | H+ + 4-Carboxy-2-hydroxymuconate semialdehyde → O2 + Protocatechuate | cytosol | 1.13.11.8 | - | -
rxn00960_c0: 4-hydroxybenzoate,NADH:oxygen oxidoreductase (3-hydroxylating) | H2O + NAD + Protocatechuate → NADH + O2 + H+ + 4-Hydroxybenzoate | cytosol | 1.14.13.33 | - | -